Transport, extracellular in Enterococcus faecium LCT EF128 (part 2 of 2)
Subsystem of AGORA2 Enterococcus faecium LCT EF128, a genome-scale metabolic model of Enterococcus faecium LCT EF128, version 2.01. It holds 160 reactions and 188 genes.

reaction | equation | compartment | EC | gene rule | PMID
GLYTYRabc: Glycyl-L-tyrosine transport via ABC system | ATP [cytosol] + Glycyl-L-tyrosine [extracellular space] + H2O [cytosol] → ADP [cytosol] + Glycyl-L-tyrosine [cytosol] + H+ [cytosol] + phosphate [cytosol] | several | - | (Y7G_RS0110155 or Y7G_RS0100710) or (Y7G_RS0100720 or Y7G_RS0110165) or (Y7G_RS0110160 or Y7G_RS0100705) or (Y7G_RS0110180 or Y7G_RS0100725) | -
GLYt2r: Glycine Reversible Transport via Proton Symport | Glycine [extracellular space] + H+ [extracellular space] ⇌ Glycine [cytosol] + H+ [cytosol] | several | - | 1178528.3.171_7.peg or 1178528.3.309_7.peg or 1178528.3.582_7.peg | -
H2Ot: H2O Transport via Diffusion | H2O [extracellular space] ⇌ H2O [cytosol] | several | - | - | -
HEMEti: Heme transport via ABC system | ATP [cytosol] + H2O [cytosol] + Protoheme [extracellular space] → ADP [cytosol] + H+ [cytosol] + Protoheme [cytosol] + phosphate [cytosol] | several | 3.6.3.41 | - | -
HG2abc: Mercury (Hg+2) ABC transporter | ATP [cytosol] + H2O [cytosol] + Hg2+ [cytosol] → ADP [cytosol] + H+ [cytosol] + Hg2+ [extracellular space] + phosphate [cytosol] | several | - | Y7G_RS0104340 or Y7G_RS0107355 or Y7G_RS0104335 or Y7G_RS0108635 or Y7G_RS0104310 | -
HISCAT1: Transport of L-Histidine by Y+ Transporter | L-histidine [cytosol] ⇌ L-histidine [extracellular space] | several | - | 1178528.3.455_16.peg | -
HMPyrABC: Hydroxymethylpyrimidine transport via ABC | 4-Amino-5-hydroxymethyl-2-methylpyrimidine [extracellular space] + ATP [cytosol] + H2O [cytosol] → 4-Amino-5-hydroxymethyl-2-methylpyrimidine [cytosol] + ADP [cytosol] + H+ [cytosol] + phosphate [cytosol] | several | - | 1178528.3.1279.peg | -
HYXNt: Hypoxanthine Transport | Hypoxanthine [extracellular space] ⇌ Hypoxanthine [cytosol] | several | - | Y7G_RS0108605 or Y7G_RS0101785 | -
ILEt2r: L-isoleucine reversible transport via proton symport | H+ [extracellular space] + L-isoleucine [extracellular space] ⇌ H+ [cytosol] + L-isoleucine [cytosol] | several | - | Y7G_RS0104060 or Y7G_RS0100955 | -
ILEt4: Transport of L-Isoleucine  via Sodium Symport | L-isoleucine [extracellular space] + Sodium [extracellular space] → L-isoleucine [cytosol] + Sodium [cytosol] | several | - | 1178528.3.169_27.peg | -
LACTLt: Lactulose transport via proton symport | H+ [extracellular space] + Lactulose [extracellular space] ⇌ H+ [cytosol] + Lactulose [cytosol] | several | - | - | -
LACpts: Lactose transport via PEP:Pyr PTS | Lactose [extracellular space] + Phosphoenolpyruvate [cytosol] → Lactose 6-phosphate [cytosol] + Pyruvate [cytosol] | several | 2.8.3.1 | Y7G_RS0100365 or Y7G_RS0100360 or Y7G_RS0100365 | -
LCTSabc: lactose transport via ABC system (import) | ATP [cytosol] + H2O [cytosol] + Lactose [extracellular space] → ADP [cytosol] + H+ [cytosol] + Lactose [cytosol] + phosphate [cytosol] | several | - | unknown gene and Y7G_RS0102525 and unknown gene | -
LEUt2r: L-leucine reversible transport via proton symport | H+ [extracellular space] + L-leucine [extracellular space] ⇌ H+ [cytosol] + L-leucine [cytosol] | several | - | Y7G_RS0104060 or Y7G_RS0100955 | -
LEUt4: Transport of L-Leucine via Sodium Symport | L-leucine [extracellular space] + Sodium [extracellular space] → L-leucine [cytosol] + Sodium [cytosol] | several | - | 1178528.3.169_27.peg | -
LYSt2r: L-lysine reversible transport via proton symport | H+ [extracellular space] + L-lysine [extracellular space] ⇌ H+ [cytosol] + L-lysine [cytosol] | several | - | 1178528.3.172_25.peg or 1178528.3.173_27.peg | -
L_LACt2r: L-Lactate Reversible Transport via Proton Symport | H+ [extracellular space] + L-lactate [extracellular space] ⇌ H+ [cytosol] + L-lactate [cytosol] | several | - | - | -
MALTHXabc: maltohexaose transport via ABC system | ATP [cytosol] + H2O [cytosol] + Maltohexaose [extracellular space] → ADP [cytosol] + H+ [cytosol] + Maltohexaose [cytosol] + phosphate [cytosol] | several | - | Y7G_RS0106420 or (Y7G_RS0110520 or Y7G_RS0106425) or Y7G_RS0106415 | -
MALTTRabc: Maltotriose transport via ABC system | ATP [cytosol] + H2O [cytosol] + maltotriose [extracellular space] → ADP [cytosol] + H+ [cytosol] + maltotriose [cytosol] + phosphate [cytosol] | several | 3.6.3 | unknown gene and Y7G_RS0106415 and (Y7G_RS0110520 or Y7G_RS0106425) and Y7G_RS0106420 | -
MALTabc: maltose transport via ABC system | ATP [cytosol] + H2O [cytosol] + Maltose [extracellular space] → ADP [cytosol] + H+ [cytosol] + Maltose [cytosol] + phosphate [cytosol] | several | 3.6.3.19 | (Y7G_RS0111340 and Y7G_RS0111345 and Y7G_RS0111335) or Y7G_RS0110105 or (Y7G_RS0102525 and unknown genes or (Y7G_RS0106415 and (Y7G_RS0106425 or Y7G_RS0110520) and Y7G_RS0106420) | -
MALTpts: maltose transport via PEP:Pyr PTS | Maltose [extracellular space] + Phosphoenolpyruvate [cytosol] → Maltose 6-phosphate [cytosol] + Pyruvate [cytosol] | several | - | Y7G_RS0108775 and Y7G_RS0101995 and unknown gene and Y7G_RS0101995 | -
MANTRabc: mannotriose transport via ABC transporter | ATP [cytosol] + H2O [cytosol] + mannotriose (beta-1,4) [extracellular space] → ADP [cytosol] + H+ [cytosol] + mannotriose (beta-1,4) [cytosol] + phosphate [cytosol] | several | - | - | -
MANabc: mannose transport via ABC transporter | ATP [cytosol] + H2O [cytosol] + D-Mannose [extracellular space] → ADP [cytosol] + H+ [cytosol] + D-Mannose [cytosol] + phosphate [cytosol] | several | - | - | -
MANpts: D-mannose transport via PEP:Pyr PTS | D-Mannose [extracellular space] + Phosphoenolpyruvate [cytosol] → D-Mannose 6-phosphate [cytosol] + Pyruvate [cytosol] | several | - | (Y7G_RS0112265 or Y7G_RS0109315 or Y7G_RS0110055) or ((Y7G_RS0109320 or Y7G_RS0112260 or Y7G_RS0112435 or Y7G_RS0112425 or Y7G_RS0110060) and Y7G_RS0108775 and (Y7G_RS0110070 or Y7G_RS0109325 or Y7G_RS0112435 or Y7G_RS0112425) and unknown gene and (Y7G_RS0112435 or Y7G_RS0112425 or Y7G_RS0110065 or Y7G_RS0109330 or Y7G_RS0109325)) | -
METALAabc: L-methionyl-L-alanine transport via ABC system | ATP [cytosol] + H2O [cytosol] + L-methionyl-L-alanine [extracellular space] → ADP [cytosol] + H+ [cytosol] + L-methionyl-L-alanine [cytosol] + phosphate [cytosol] | several | - | (Y7G_RS0110155 or Y7G_RS0100710) or (Y7G_RS0110165 or Y7G_RS0100720) or (Y7G_RS0100705 or Y7G_RS0110160) or (Y7G_RS0110180 or Y7G_RS0100725) | -
METDabc: D-methionine transport via ABC system | ATP [cytosol] + H2O [cytosol] + D-Methionine [extracellular space] → ADP [cytosol] + H+ [cytosol] + D-Methionine [cytosol] + phosphate [cytosol] | several | - | (Y7G_RS0103015 or Y7G_RS0102730) and unknown gene and (E6A31_RS02460 [WP_002287678.1] or WP_002334637.1 or WP_002334098.1 or Y7G_RS0100040 or Y7G_RS0102735 or Y7G_RS0103020) | -
METSOX1abc: L-methionine S-oxide transport via ABC system | ATP [cytosol] + H2O [cytosol] + L-Methionine Sulfoxide [extracellular space] → ADP [cytosol] + H+ [cytosol] + L-Methionine Sulfoxide [cytosol] + phosphate [cytosol] | several | - | unknown gene and (Y7G_RS0103015 or Y7G_RS0102730) and (E6A31_RS02460 [WP_002287678.1] or WP_002334637.1 or Y7G_RS0100040 or WP_002334098.1 or Y7G_RS0102735 or Y7G_RS0103020) | -
METSOX2abc: L-methionine R-oxide transport via ABC system | ATP [cytosol] + H2O [cytosol] + L-methionine-R-sulfoxide [extracellular space] → ADP [cytosol] + H+ [cytosol] + L-methionine-R-sulfoxide [cytosol] + phosphate [cytosol] | several | - | (WP_002334098.1 or Y7G_RS0100040 or Y7G_RS0103020 or Y7G_RS0102735 or E6A31_RS02460 [WP_002287678.1] or WP_002334637.1) and (Y7G_RS0103015 or Y7G_RS0102730) and unknown gene | -
METabc: L-methionine transport via ABC system | ATP [cytosol] + H2O [cytosol] + L-methionine [extracellular space] → ADP [cytosol] + H+ [cytosol] + L-methionine [cytosol] + phosphate [cytosol] | several | - | 1178528.3.2383_23.peg or 1178528.3.2524_25.peg or 1178528.3.523_23.peg or 1178528.3.524_24.peg or 1178528.3.525_25.peg or 1178528.3.575_23.peg or 1178528.3.576_24.peg or 1178528.3.577_25.peg | -
MK8t: Menaquinone Secretion/ Uptake (Menaquinone 8) | Menaquinone 8 [cytosol] ⇌ Menaquinone 8 [extracellular space] | several | - | - | -
MNLpts: mannitol transport via PEP:Pyr PTS | D-Mannitol [extracellular space] + Phosphoenolpyruvate [cytosol] → D-Mannitol 1-phosphate [cytosol] + Pyruvate [cytosol] | several | - | unknown gene and (Y7G_RS0110365 or Y7G_RS0110385 or Y7G_RS0101725) and Y7G_RS0108775 and (Y7G_RS0110395 or Y7G_RS0110370) and (Y7G_RS0110370 or Y7G_RS0110395) | -
MNabc: manganese transport via ABC system | ATP [cytosol] + H2O [cytosol] + Mn2+ [extracellular space] → ADP [cytosol] + H+ [cytosol] + Mn2+ [cytosol] + phosphate [cytosol] | several | 3.6.3.35 | unknown gene and Y7G_RS0102385 and Y7G_RS0102395 and Y7G_RS0102390 | -
MNt2: manganese transport in via proton symport | H+ [extracellular space] + Mn2+ [extracellular space] → H+ [cytosol] + Mn2+ [cytosol] | several | - | Y7G_RS0103980 | -
MQN7te: Menaquinone 7 secretion | Menaquinone 7 [cytosol] → Menaquinone 7 [extracellular space] | several | - | - | -
NACabc: Nicotinic acid transport in via ABC transporter | ATP [cytosol] + H2O [cytosol] + Nicotinate [extracellular space] → ADP [cytosol] + H+ [cytosol] + Nicotinate [cytosol] + phosphate [cytosol] | several | - | 1178528.3.1975.peg | -
NAt3_1: Sodium Proton Antiporter (H:Na Is 1:1) | H+ [extracellular space] + Sodium [cytosol] ⇌ H+ [cytosol] + Sodium [extracellular space] | several | - | (Y7G_RS0106335 or Y7G_RS0108000) or ((Y7G_RS0108000 or Y7G_RS0106335) and (nhaC [WP_002286385.1] or nhaC [WP_002296182.1])) | -
NH4tb: Transport of Ammonium ion | Ammonium [extracellular space] ⇌ Ammonium [cytosol] | several | 3.2.1.18 | - | -
O2t5i: O2 transport in via diffusion | O2 [extracellular space] → O2 [cytosol] | several | - | - | -
PBt: Lead (Pb+2) ABC transporter | ATP [cytosol] + H2O [cytosol] + Lead [cytosol] → ADP [cytosol] + H+ [cytosol] + Lead [extracellular space] + phosphate [cytosol] | several | - | Y7G_RS0108635 or Y7G_RS0104310 or Y7G_RS0104335 or Y7G_RS0104340 or Y7G_RS0107355 | -
PIabc: phosphate transport via ABC system | ATP [cytosol] + H2O [cytosol] + phosphate [extracellular space] → ADP [cytosol] + H+ [cytosol] + 2 phosphate [cytosol] | several | 3.6.3.27 | (Y7G_RS0103865 or Y7G_RS0103870) and Y7G_RS0103855 and Y7G_RS0103860 and (Y7G_RS0103850 or Y7G_RS0104415) | -
PNTOabc: Pantothenate transport via ECF transporter | ATP [cytosol] + H2O [cytosol] + (R)-Pantothenate [extracellular space] → ADP [cytosol] + H+ [cytosol] + phosphate [cytosol] + (R)-Pantothenate [cytosol] | several | - | 1178528.3.1342.peg or 1178528.3.623.peg | -
PROabc: L-proline transport via ABC system | ATP [cytosol] + H2O [cytosol] + L-proline [extracellular space] → ADP [cytosol] + H+ [cytosol] + phosphate [cytosol] + L-proline [cytosol] | several | - | Y7G_RS0107775 or Y7G_RS0107780 | -
PTRCabc: Putrescine-ABC transport | ATP [cytosol] + H2O [cytosol] + Putrescine [extracellular space] → ADP [cytosol] + H+ [cytosol] + phosphate [cytosol] + Putrescine [cytosol] | several | 3.6.3.31 | unknown gene and Y7G_RS0103275 and Y7G_RS0103265 and Y7G_RS0103270 and unknown genes and Y7G_RS0103280 | -
Q8abc: Ubiquinone-8 uptake via ABC transporter | ATP [cytosol] + H2O [cytosol] + Ubiquinone-8 [extracellular space] → ADP [cytosol] + H+ [cytosol] + phosphate [cytosol] + Ubiquinone-8 [cytosol] | several | - | - | -
RIBFLVt2r: riboflavin transport in via proton symport reversible | H+ [extracellular space] + Riboflavin [extracellular space] ⇌ H+ [cytosol] + Riboflavin [cytosol] | several | - | Y7G_RS0108110 | -
RIBFLVt3: Riboflavin Transport (ATP Dependent) | ATP [cytosol] + H2O [cytosol] + Riboflavin [extracellular space] → ADP [cytosol] + H+ [cytosol] + phosphate [cytosol] + Riboflavin [cytosol] | several | - | 1178528.3.1585.peg | -
SALCpts: salicin transport via PEP:Pyr PTS | Phosphoenolpyruvate [cytosol] + Salicin [extracellular space] → Pyruvate [cytosol] + Salicin 6-phosphate [cytosol] | several | - | Y7G_RS0108775 and (Y7G_RS0109775 or Y7G_RS0104005 or Y7G_RS0101805 or Y7G_RS0102915) and (Y7G_RS0102915 or Y7G_RS0101805 or Y7G_RS0104005 or Y7G_RS0109775) and (Y7G_RS0101805 or Y7G_RS0102915 or Y7G_RS0109775 or Y7G_RS0104005) and unknown gene | -
SBTpts: D sorbitol transport via PEPPyr PTS | Phosphoenolpyruvate [cytosol] + D-glucitol [extracellular space] → Pyruvate [cytosol] + D-Sorbitol 6-phosphate [cytosol] | several | - | unknown genes and (Y7G_RS0106035 or Y7G_RS0110450) and Y7G_RS0108775 and Y7G_RS0106025 | -
SERt2r: L-serine reversible transport via proton symport | H+ [extracellular space] + L-serine [extracellular space] ⇌ H+ [cytosol] + L-serine [cytosol] | several | - | Y7G_RS0100965 or Y7G_RS0101650 | -
SHEMEabc: Siroheme transport via ABC system | ATP [cytosol] + H2O [cytosol] + Siroheme [extracellular space] → ADP [cytosol] + H+ [cytosol] + phosphate [cytosol] + Siroheme [cytosol] | several | - | - | -
SO4t2: sulfate transport in via proton symport | H+ [extracellular space] + sulfate [extracellular space] ⇌ H+ [cytosol] + sulfate [cytosol] | several | - | Y7G_RS0109360 | -
SPMDabc: spermidine transport via ABC system | ATP [cytosol] + H2O [cytosol] + Spermidine [extracellular space] → ADP [cytosol] + H+ [cytosol] + phosphate [cytosol] + Spermidine [cytosol] | several | 3.6.3.31 | unknown gene and Y7G_RS0103270 and Y7G_RS0103265 and unknown gene and Y7G_RS0103275 and Y7G_RS0103280 and unknown gene | -
STYSabc: stachyose transport via ABC system (import) | ATP [cytosol] + H2O [cytosol] + Stachyose [extracellular space] → ADP [cytosol] + H+ [cytosol] + phosphate [cytosol] + Stachyose [cytosol] | several | - | - | -
SUCCt2r: succinate transport via proton symport | H+ [extracellular space] + Succinate [extracellular space] ⇌ H+ [cytosol] + Succinate [cytosol] | several | - | - | -
SUCpts: sucrose transport via PEP:Pyr PTS | Phosphoenolpyruvate [cytosol] + Sucrose [extracellular space] → Pyruvate [cytosol] + Sucrose 6-phosphate [cytosol] | several | 2.7.1.69 | (Y7G_RS0104505 or Y7G_RS0103080) and unknown gene and Y7G_RS0108775 and (Y7G_RS0103080 or Y7G_RS0104505) | -
THMabc: thiamine transport via ABC system | ATP [cytosol] + H2O [cytosol] + Thiamin [extracellular space] → ADP [cytosol] + H+ [cytosol] + phosphate [cytosol] + Thiamin [cytosol] | several | - | 1178528.3.1518_25.peg or 1178528.3.1519_23.peg or 1178528.3.1520_24.peg | -
THRt2r: L-threonine reversible transport via proton symport | H+ [extracellular space] + L-threonine [extracellular space] ⇌ H+ [cytosol] + L-threonine [cytosol] | several | - | - | -
TREpts: trehalose transport via PEP:Pyr PTS | Phosphoenolpyruvate [cytosol] + Trehalose [extracellular space] → Pyruvate [cytosol] + alpha,alpha-Trehalose 6-phosphate [cytosol] | several | 2.7.1.69 | unknown gene and Y7G_RS0100915 and Y7G_RS0108775 and Y7G_RS0100915 | -
TRPt2r: L-tryptophan reversible transport via proton symport | H+ [extracellular space] + L-tryptophan [extracellular space] ⇌ H+ [cytosol] + L-tryptophan [cytosol] | several | - | - | -
TYMt2r: Tyramine transport in via proton symport reversible | H+ [extracellular space] + Tyramine [extracellular space] ⇌ H+ [cytosol] + Tyramine [cytosol] | several | - | - | -
TYRt2r: L-tyrosine reversible transport via proton symport | H+ [extracellular space] + L-tyrosine [extracellular space] ⇌ H+ [cytosol] + L-tyrosine [cytosol] | several | - | 1178528.3.308.peg or 1178528.3.372.peg | -
URAt2: uracil transport in via proton symport | H+ [extracellular space] + uracil [extracellular space] → H+ [cytosol] + uracil [cytosol] | several | - | Y7G_RS0106830 | -
VALt2r: L-valine reversible transport via proton symport | H+ [extracellular space] + L-valine [extracellular space] ⇌ H+ [cytosol] + L-valine [cytosol] | several | - | Y7G_RS0100955 or Y7G_RS0104060 | -
VALt4: L-Valine Transport in via Sodium Symport | Sodium [extracellular space] + L-valine [extracellular space] → Sodium [cytosol] + L-valine [cytosol] | several | - | 1178528.3.169_27.peg | -
XANt2: xanthine transport in via proton symport | H+ [extracellular space] + Xanthine [extracellular space] → H+ [cytosol] + Xanthine [cytosol] | several | - | 1178528.3.1489.peg | -
XYLt: D-Xylose Reversible Transport | aldehydo-D-xylose [extracellular space] ⇌ aldehydo-D-xylose [cytosol] | several | - | Y7G_RS0110495 | -
r2137: Major Facilitator(MFS) TCDB:2.A.1.14.6 | Chloride [extracellular space] ⇌ Chloride [cytosol] | several | - | Y7G_RS0104225 | -
t7ACZP: 7-Aminoclonazepam transport, reversible, hypothetical reaction | 7-Aminoclonazepam [extracellular space] ⇌ 7-Aminoclonazepam [cytosol] | several | - | - | -
tANZP: 7-Amino Nitrozepam transport, reversible, hypothetical reaction | 7-Amino Nitrozepam [extracellular space] ⇌ 7-Amino Nitrozepam [cytosol] | several | - | - | -
tCAP: Chloramphenicol transport, reversible, hypothetical reaction | Chloramphenicol [extracellular space] ⇌ Chloramphenicol [cytosol] | several | - | - | -
tCZP: Clonazepam transport, reversible, hypothetical reaction | Clonazepam [extracellular space] ⇌ Clonazepam [cytosol] | several | - | - | -
tDHNA: Transport of 1,4-Dihydroxy-2-naphthoate, hypothetical reaction | 1,4-Dihydroxy-2-naphthoate [extracellular space] ⇌ 1,4-Dihydroxy-2-naphthoate [cytosol] | several | - | - | -
tNCAP: Nitrosochloramphenicol transport, reversible, hypothetical reaction | Nitrosochloramphenicol [extracellular space] ⇌ Nitrosochloramphenicol [cytosol] | several | - | - | -
tNZP: Nitrazepam transport, reversible, hypothetical reaction | Nitrazepam, Benzalin, Neozepam [extracellular space] ⇌ Nitrazepam, Benzalin, Neozepam [cytosol] | several | - | - | -
Cuabc: Copper transport via ABC system | ATP [cytosol] + Cu2+ [extracellular space] + H2O [cytosol] → ADP [cytosol] + Cu2+ [cytosol] + H+ [cytosol] + phosphate [cytosol] | several | 3.6.3.4 | Y7G_RS0104340 or Y7G_RS0107355 or WP_002296533.1 or Y7G_RS0104335 or Y7G_RS0108635 or Y7G_RS0104310 | -
Cut1: Copper export via ATPase | ATP [cytosol] + Cu2+ [cytosol] + H2O [cytosol] → ADP [cytosol] + Cu2+ [extracellular space] + H+ [cytosol] + phosphate [cytosol] | several | 3.6.3, 3.6.3.4 | Y7G_RS0108635 or Y7G_RS0104310 or Y7G_RS0104335 or WP_002296533.1 or Y7G_RS0107355 or Y7G_RS0104340 | -
FOLABCCte: Folate Transport by ABCa11 | ATP [cytosol] + Folate [cytosol] + H2O [cytosol] → ADP [cytosol] + Folate [extracellular space] + H+ [cytosol] + phosphate [cytosol] | several | - | 1178528.3.102_27.peg or 1178528.3.103_27.peg or 1178528.3.104_26.peg or 1178528.3.1553_25.peg or 1178528.3.1972_25.peg | -
FOLt: Folate Transport via Proton Symport | Folate [extracellular space] + H+ [extracellular space] ⇌ Folate [cytosol] + H+ [cytosol] | several | - | - | -
MG2abc: magnesium transport via ABC system | ATP [cytosol] + H2O [cytosol] + magnesium [extracellular space] → ADP [cytosol] + H+ [cytosol] + magnesium [cytosol] + phosphate [cytosol] | several | 3.6.3.2 | - | -
MGt5: magnesium transport in/out via permease (no H+) | magnesium [cytosol] ⇌ magnesium [extracellular space] | several | - | (E6A31_RS03450 [WP_002286649.1] or WP_002294163.1 or mgtE [WP_002294561.1] or WP_002296674.1) or Y7G_RS0109245 | -
RIBABCte: D-ribose transport out via ABC system | ATP [cytosol] + H2O [cytosol] + D-ribose [cytosol] → ADP [cytosol] + H+ [cytosol] + phosphate [cytosol] + D-ribose [extracellular space] | several | - | Y7G_RS0102150 and unknown genes | -
RIBabc: D-ribose transport via ABC system | ATP [cytosol] + H2O [cytosol] + D-ribose [extracellular space] → ADP [cytosol] + H+ [cytosol] + phosphate [cytosol] + D-ribose [cytosol] | several | 3.6.3.17 | unknown gene and Y7G_RS0102150 and unknown genes | -